Path2Models BMID000000141812: Peptidoglycan biosynthesis
Organism: Arthromitus sp. (strain SFB-mouse-Japan)
14 reactions and 11 genes.
The model assigns no subsystems; reactions are grouped by the KEGG pathway of their KEGG reaction, so a group may be only a fragment of its pathway. Arrows are two-way because the pipeline did not curate directions.

1. UDP-N-acetylmuramoyl-L-alanyl-D-glutamyl-meso-2,6-diaminoheptanedioate:D-alanyl-D-alanine ligase(ADP-forming) (MNXR5251_i), EC 6.3.2.10, 6.3.2.15
   H(+) + UDP-N-acetylmuramoyl-L-alanyl-D-glutamyl-6-carboxy-L-lysyl-D-alanyl-D-alanine + ADP + phosphate <=> UDP-N-acetylmuramoyl-L-alanyl-D-gamma-glutamyl-meso-2,6-diaminoheptanedioate(4-) + ATP + D-alanyl-D-alanine  (intracellular)
   Genes: SFBM_0898
   KEGG R04617

2. D-alanine:D-alanine ligase (ADP-forming) (MNXR614_i), EC 6.3.2.4
   H(+) + D-alanyl-D-alanine + ADP + phosphate <=> 2 D-alanine zwitterion + ATP  (intracellular)
   Genes: SFBM_1306
   KEGG R01150

3. UDP-N-acetylmuramoyl-L-alanyl-D-glutamyl-L-lysine:alanyl-D-alanine ligase (ADP-forming) (MNXR56012_i), EC 6.3.2.10
   H(+) + ADP + UDP-N-acetyl-alpha-D-muramoyl-L-alanyl-gamma-D-glutamyl-L-lysyl-D-alanyl-D-alanine + phosphate <=> ATP + D-alanyl-D-alanine + UDP-N-acetylmuramoyl-L-alanyl-D-gamma-glutamyl-L-lysine(3-)  (intracellular)
   Genes: SFBM_0898
   KEGG R04573

4. UDP-N-acetylmuramoyl-L-alanyl-D-glutamate:(L)-meso-2,6-diaminoheptanedioate gamma-ligase (ADP-forming) (MNXR5186_i), EC 6.3.2.13
   H(+) + UDP-N-acetylmuramoyl-L-alanyl-D-gamma-glutamyl-meso-2,6-diaminoheptanedioate(4-) + ADP + phosphate <=> ATP + meso-2,6-diaminopimelic acid dizwitterion + UDP-N-acetylmuramoyl-L-alanyl-D-glutamate(4-)  (intracellular)
   Genes: SFBM_0899
   KEGG R02788

5. UDP-N-acetylmuramoyl-L-alanine:D-glutamate ligase(ADP-forming) (MNXR5205_i), EC 6.3.2.9
   H(+) + ADP + phosphate + UDP-N-acetylmuramoyl-L-alanyl-D-glutamate(4-) <=> UDP-N-acetylmuramoyl-L-alaninate(3-) + ATP + D-glutamate  (intracellular)
   Genes: SFBM_1428
   KEGG R02783

6. UDP-N-acetylmuramate:L-alanine ligase (ADP-forming) (MNXR55986_i), EC 6.3.2.8
   H(+) + UDP-N-acetylmuramoyl-L-alaninate(3-) + ADP + phosphate <=> ATP + L-alanine zwitterion + UDP-N-acetyl-alpha-D-muramate  (intracellular)
   Genes: SFBM_1457
   KEGG R03193

7. UDP-N-acetylmuramate:NADP+ oxidoreductase (MNXR56251_i), EC 1.1.1.158
   H(+) + NADH(2-) + UDP-N-acetyl-3-O-(1-carboxylatovinyl)-alpha-D-glucosamine <=> UDP-N-acetyl-alpha-D-muramate + NAD(+)  (intracellular)
   Genes: SFBM_0076
   KEGG R03191

8. UDP-N-acetylmuramate:NADP+ oxidoreductase (MNXR55988_i), EC 1.1.1.158
   H(+) + UDP-N-acetyl-3-O-(1-carboxylatovinyl)-alpha-D-glucosamine + NADPH <=> NADP(+) + UDP-N-acetyl-alpha-D-muramate  (intracellular)
   Genes: SFBM_0076
   KEGG R03192

9. undecaprenyl-diphosphate phosphohydrolase (MNXR56541_i), EC 3.6.1.27
   H2O + Undecaprenyl diphosphate <=> H(+) + ditrans,octacis-undecaprenyl phosphate + phosphate  (intracellular)
   Genes: SFBM_1235
   KEGG R05627

10. UDPMurAc(oyl-L-Ala-D-gamma-Glu-L-Lys-D-Ala-D-Ala):undecaprenyl-phosphate phospho-N-acetylmuramoyl-pentapeptide-transferase (MNXR59903_i), EC 2.7.8.13
   undecaprenyldiphosphonato-N-acetylmuramoyl-L-alanyl-D-gamma-glutamyl-L-lysyl-D-alanyl-D-alanine + UMP(2-) <=> UDP-N-acetyl-alpha-D-muramoyl-L-alanyl-gamma-D-glutamyl-L-lysyl-D-alanyl-D-alanine + ditrans,octacis-undecaprenyl phosphate  (intracellular)
   Genes: SFBM_0897
   KEGG R05629

11. UDP-N-acetylmuramoyl-L-alanyl-gamma-D-glutamyl-meso-2,6-diaminopimeloyl-D-alanyl-D-alanine:undecaprenyl-phosphate phospho-N-acetylmuramoyl-pentapeptide-transferase (MNXR36199_i), EC 2.7.8.13
   UDP-N-acetylmuramoyl-L-alanyl-D-glutamyl-6-carboxy-L-lysyl-D-alanyl-D-alanine + ditrans,octacis-undecaprenyl phosphate <=> N-acetylmuramoyl-L-alanyl-D-glutamyl-meso-2,6-diaminopimelyl-D-alanyl-D-alanine-diphosphoundecaprenol + UMP(2-)  (intracellular)
   Genes: SFBM_0897
   KEGG R05630

12. UDP-N-acetyl-D-glucosamine:undecaprenyl-diphospho-N-acetylmuramoyl-L-alanyl-gamma-D-glutamyl-meso-2,6-diaminopimeloyl-D-alanyl-D-alanine 4-beta-N-acetylglucosaminlytransferase (MNXR55985_i), EC 2.4.1.227
   H(+) + N-acetylmuramoyl-L-alanyl-D-glutamyl-meso-2,6-diaminopimelyl-D-alanyl-D-alanine-diphosphoundecaprenyl-N-acetylglucosamine + UDP <=> N-acetylmuramoyl-L-alanyl-D-glutamyl-meso-2,6-diaminopimelyl-D-alanyl-D-alanine-diphosphoundecaprenol + UDP-N-acetyl-alpha-D-glucosamine(2-)  (intracellular)
   Genes: SFBM_0505
   KEGG R05032, R06174

13. Phosphoenolpyruvate:UDP-N-acetyl-D-glucosamine 1-carboxyvinyl-transferase (MNXR55980_i), EC 2.5.1.7
   UDP-N-acetyl-alpha-D-glucosamine(2-) + phosphoenolpyruvate <=> UDP-N-acetyl-3-O-(1-carboxylatovinyl)-alpha-D-glucosamine + phosphate  (intracellular)
   Genes: SFBM_1275 or SFBM_1493
   KEGG R00660

14. UDP-N-acetyl-D-glucosamine:N-acetyl-alpha-D-muramyl(oyl-L-Ala-gamma-D-Glu-L-Lys-D-Ala-D-Ala)-diphosphoundecaprenol 4-beta-N-acetylglucosaminlytransferase (MNXR55984_i), EC 2.4.1.227
   H(+) + undecaprenyldiphosphonato-N-acetyl-(N-acetylglucosaminyl)muramoyl-L-alanyl-gamma-D-glutamyl-L-lysyl-D-alanyl-D-alanine + UDP <=> undecaprenyldiphosphonato-N-acetylmuramoyl-L-alanyl-D-gamma-glutamyl-L-lysyl-D-alanyl-D-alanine + UDP-N-acetyl-alpha-D-glucosamine(2-)  (intracellular)
   Genes: SFBM_0505
   KEGG R05662, R06173

Genes: SFBM_0898, SFBM_0899, SFBM_1457, SFBM_1428, SFBM_1306, SFBM_1275, SFBM_1493, SFBM_0076, SFBM_1235, SFBM_0505, SFBM_0897